De Novo Triacylglycerol Biosynthesis TG(18:2(9Z,12Z)/22:5(7Z,10Z,13Z,16Z,19Z)/24:0) (SMP0075603, PW076619)

Organism: Bos taurus
Category: Metabolic

Reactions
1. NADH + Dihydroxyacetone phosphate + Hydrogen Ion => NAD + Glycerol 3-phosphate; catalysed by Glycerol-3-phosphate dehydrogenase [NAD(+)], cytoplasmic (GPD1)
2. Linoleoyl-CoA + Glycerol 3-phosphate => Coenzyme A + LPA(18:2(9Z,12Z)/0:0); catalysed by Dihydroxyacetone phosphate acyltransferase (GNPAT)
3. Transport: LPA(18:2(9Z,12Z)/0:0) [Mitochondrial Outer Membrane] => LPA(18:2(9Z,12Z)/0:0) [Endoplasmic Reticulum Membrane]
4. Clupanodonoyl-CoA + LPA(18:2(9Z,12Z)/0:0) => Coenzyme A + PA(18:2(9Z,12Z)/22:5(7Z,10Z,13Z,16Z,19Z)); catalysed by 1-acyl-sn-glycerol-3-phosphate acyltransferase alpha (AGPAT1)
5. PA(18:2(9Z,12Z)/22:5(7Z,10Z,13Z,16Z,19Z)) + Water => Phosphate + DG(18:2(9Z,12Z)/22:5(7Z,10Z,13Z,16Z,19Z)/0:0); catalysed by Lipin 1 (LPIN1)
6. Tetracosanoyl-CoA + DG(18:2(9Z,12Z)/22:5(7Z,10Z,13Z,16Z,19Z)/0:0) => Coenzyme A + TG(18:2(9Z,12Z)/22:5(7Z,10Z,13Z,16Z,19Z)/24:0); catalysed by Diacylglycerol O-acyltransferase 1 (DGAT1)

Linked pathways
Glycolysis via Dihydroxyacetone phosphate

Proteins
Glycerol-3-phosphate dehydrogenase [NAD(+)], cytoplasmic (GPD1, Q5EA88); Dihydroxyacetone phosphate acyltransferase (GNPAT, A4IF87); Lipin 1 (LPIN1, E1BPE8); Diacylglycerol O-acyltransferase 1 (DGAT1, Q8MK44); 1-acyl-sn-glycerol-3-phosphate acyltransferase alpha (AGPAT1, Q95JH2)

Metabolites
Clupanodonoyl-CoA; Coenzyme A; DG(18:2(9Z,12Z)/22:5(7Z,10Z,13Z,16Z,19Z)/0:0); Dihydroxyacetone phosphate; Glycerol 3-phosphate; Hydrogen Ion; LPA(18:2(9Z,12Z)/0:0); Linoleoyl-CoA; NAD; NADH; PA(18:2(9Z,12Z)/22:5(7Z,10Z,13Z,16Z,19Z)); Phosphate; TG(18:2(9Z,12Z)/22:5(7Z,10Z,13Z,16Z,19Z)/24:0); Tetracosanoyl-CoA; Water

Description
A triglyceride (TG, triacylglycerol, TAG, or triacylglyceride) is an ester derived from glycerol and three fatty acids. Triglycerides are the main constituents of body fat in humans and other animals, as well as vegetable fat. They are also present in the blood to enable the bidirectional transference of adipose fat and blood glucose from the liver, and are a major component of human skin oils (Wikipedia). De novo biosynthesis of triglycerides is also known as the phosphatidic acid pathway, and it is mainly associated with the liver and adipose tissue. All membrane-localized enzymes are coloured dark green in the image. First, dihydroxyacetone phosphate (or glycerone phosphate) from glycolysis is used by the cytosolic enzyme glycerol-3-phosphate dehydrogenase [NAD(+)] to synthesize sn-glycerol 3-phosphate. Second, the mitochondrial outer membrane enzyme glycerol-3-phosphate acyltransferase esterifies an acyl-group to the sn-1 position of sn-glycerol 3-phosphate to form 1-acyl-sn-glycerol 3-phosphate (lysophosphatidic acid or LPA). The next three steps are localized to the endoplasmic reticulum membrane. The enzyme 1-acyl-sn-glycerol-3-phosphate acyltransferase converts LPA into phosphatidic acid (1,2-diacyl-sn-glycerol 3-phosphate) by esterifying an acyl-group to the sn-2 position of the glycerol backbone. Next, magnesium-dependent phosphatidate phosphatase catalyzes the conversion of phosphatidic acid into diacylglycerol. Last, the enzyme diacylglycerol O-acyltransferase synthesizes triacylglycerol from diacylglycerol and a fatty acyl-CoA.